# De Novo Triacylglycerol Biosynthesis TG(20:3(5Z,8Z,11Z)/16:0/18:3(6Z,9Z,12Z)) (PW173595)

Organism: Rattus norvegicus
Category: Metabolic
Propagated by homology from PW023903

## Description
A triglyceride (TG, triacylglycerol, TAG, or triacylglyceride) is an ester derived from glycerol and three fatty acids. Triglycerides are the main constituents of body fat in humans and other animals, as well as vegetable fat. They are also present in the blood to enable the bidirectional transference of adipose fat and blood glucose from the liver, and are a major component of human skin oils. (Wikipedia) De novo biosynthesis of triglycerides is also known as the phosphatidic acid pathway, and it is mainly associated with the liver and adipose tissue. All membrane-localized enzymes are coloured dark green in the image. First, dihydroxyacetone phosphate (or glycerone phosphate) from glycolysis is used by the cytosolic enzyme glycerol-3-phosphate dehydrogenase [NAD(+)] to synthesize sn-glycerol 3-phosphate. Second, the mitochondrial outer membrane enzyme glycerol-3-phosphate acyltransferase esterifies an acyl-group to the sn-1 position of sn-glycerol 3-phosphate to form 1-acyl-sn-glycerol 3-phosphate (lysophosphatidic acid or LPA). The next three steps are localized to the endoplasmic reticulum membrane. The enzyme 1-acyl-sn-glycerol-3-phosphate acyltransferase converts LPA into phosphatidic acid (1,2-diacyl-sn-glycerol 3-phosphate) by esterifying an acyl-group to the sn-2 position of the glycerol backbone. Next, magnesium-dependent phosphatidate phosphatase catalyzes the conversion of phosphatidic acid into diacylglycerol. Last, the enzyme diacylglycerol O-acyltransferase synthesizes triacylglycerol from diacylglycerol and a fatty acyl-CoA.

## Proteins
Glycerol-3-phosphate dehydrogenase [NAD(+)], cytoplasmic (Gpd1, Q5I0F4)

## Metabolites
Coenzyme A; DG(20:3(5Z,8Z,11Z)/16:0/0:0); Dihydroxyacetone phosphate; Glycerol 3-phosphate; Hydrogen Ion; LysoPA(20:3(5Z,8Z,11Z)/0:0); Meadoyl-CoA; NAD; NADH; PA(20:3(5Z,8Z,11Z)/16:0); Phosphate; TG(20:3(5Z,8Z,11Z)/16:0/18:3(6Z,9Z,12Z)); Water; γ-Linolenoyl-CoA

## Reactions among these elements
1. PA(20:3(5Z,8Z,11Z)/16:0) + Water => DG(20:3(5Z,8Z,11Z)/16:0/0:0) + Phosphate; catalyst: Phosphatidate phosphatase
2. DG(20:3(5Z,8Z,11Z)/16:0/0:0) + γ-Linolenoyl-CoA => TG(20:3(5Z,8Z,11Z)/16:0/18:3(6Z,9Z,12Z)) + Coenzyme A; catalyst: Diacylglycerol O-acyltransferase
3. Dihydroxyacetone phosphate + NADH => Glycerol 3-phosphate + NAD; catalyst: Glycerol-3-phosphate dehydrogenase [NAD(+)], cytoplasmic
4. Meadoyl-CoA + Glycerol 3-phosphate => Coenzyme A + LysoPA(20:3(5Z,8Z,11Z)/0:0); catalyst: Glycerol-3-phosphate acyltransferase (Gpat2)